One subsystem of output_orthofinder_from_CFT073 (PaulineGHG/aucomana), a genome-scale metabolic model of an organism or community that the file does not name: 4 reactions and 3 genes.

1. NADH pyrophosphatase
   NAD+ + H2O -> AMP + β-nicotinamide D-ribonucleotide + 2 H+  (cytosol)
   Genes: EC042_4363

2. Nicotinate-nucleotide adenylyltransferase
   β-nicotinate D-ribonucleotide + ATP + H+ -> nicotinate adenine dinucleotide + diphosphate  (cytosol)
   Genes: EC042_0674

3. NH(3)-dependent NAD(+) synthetase
   ATP + L-glutamine + nicotinate adenine dinucleotide + H2O -> H+ + L-glutamate + AMP + diphosphate + NAD+  (cytosol)
   Genes: EC042_1905

4. NH(3)-dependent NAD(+) synthetase
   nicotinate adenine dinucleotide + ammonium + ATP -> H+ + AMP + diphosphate + NAD+  (cytosol)
   Genes: EC042_1905

Subsystem: NAD salvage pathway II (PNC IV cycle)